Mus musculus (SchroederLabWSU/ecMMU1868-TPS): Transport, extracellular (part 34 of 34)
Organism: Mus musculus
6163 reactions and 291 genes.

reaction | equation | compartment | EC | gene rule | PMID
TYRARGSERt_REV_EXP_1: Transport of TyrArgSer, Extracellular (reversible) | H+ [cytoplasm] + Tyrosyl-Arginyl-Serine [cytoplasm] => H+ [extracellular] + Tyrosyl-Arginyl-Serine [extracellular] | several | - | Slc15a1 | -
TYRARGSERt_EXP_2: Transport of TyrArgSer, Extracellular | H+ [extracellular] + Tyrosyl-Arginyl-Serine [extracellular] => H+ [cytoplasm] + Tyrosyl-Arginyl-Serine [cytoplasm] | several | - | Slc15a2 | -
TYRARGSERt_REV_EXP_2: Transport of TyrArgSer, Extracellular (reversible) | H+ [cytoplasm] + Tyrosyl-Arginyl-Serine [cytoplasm] => H+ [extracellular] + Tyrosyl-Arginyl-Serine [extracellular] | several | - | Slc15a2 | -
TYRASPARGt_EXP_1: Transport of TyrAspArg, Extracellular | H+ [extracellular] + Tyrosyl-Aspartyl-Arginine [extracellular] => H+ [cytoplasm] + Tyrosyl-Aspartyl-Arginine [cytoplasm] | several | - | Slc15a1 | -
TYRASPARGt_REV_EXP_1: Transport of TyrAspArg, Extracellular (reversible) | H+ [cytoplasm] + Tyrosyl-Aspartyl-Arginine [cytoplasm] => H+ [extracellular] + Tyrosyl-Aspartyl-Arginine [extracellular] | several | - | Slc15a1 | -
TYRASPARGt_EXP_2: Transport of TyrAspArg, Extracellular | H+ [extracellular] + Tyrosyl-Aspartyl-Arginine [extracellular] => H+ [cytoplasm] + Tyrosyl-Aspartyl-Arginine [cytoplasm] | several | - | Slc15a2 | -
TYRASPARGt_REV_EXP_2: Transport of TyrAspArg, Extracellular (reversible) | H+ [cytoplasm] + Tyrosyl-Aspartyl-Arginine [cytoplasm] => H+ [extracellular] + Tyrosyl-Aspartyl-Arginine [extracellular] | several | - | Slc15a2 | -
TYRCYSGLYt_EXP_1: Transport of TyrCysGly, Extracellular | H+ [extracellular] + Tyrosyl-Cysteinyl-Glycine [extracellular] => H+ [cytoplasm] + Tyrosyl-Cysteinyl-Glycine [cytoplasm] | several | - | Slc15a1 | -
TYRCYSGLYt_REV_EXP_1: Transport of TyrCysGly, Extracellular (reversible) | H+ [cytoplasm] + Tyrosyl-Cysteinyl-Glycine [cytoplasm] => H+ [extracellular] + Tyrosyl-Cysteinyl-Glycine [extracellular] | several | - | Slc15a1 | -
TYRCYSGLYt_EXP_2: Transport of TyrCysGly, Extracellular | H+ [extracellular] + Tyrosyl-Cysteinyl-Glycine [extracellular] => H+ [cytoplasm] + Tyrosyl-Cysteinyl-Glycine [cytoplasm] | several | - | Slc15a2 | -
TYRCYSGLYt_REV_EXP_2: Transport of TyrCysGly, Extracellular (reversible) | H+ [cytoplasm] + Tyrosyl-Cysteinyl-Glycine [cytoplasm] => H+ [extracellular] + Tyrosyl-Cysteinyl-Glycine [extracellular] | several | - | Slc15a2 | -
TYRCYSTHRt_EXP_1: Transport of TyrCysThr, Extracellular | H+ [extracellular] + Tyrosyl-Cysteinyl-Threonine [extracellular] => H+ [cytoplasm] + Tyrosyl-Cysteinyl-Threonine [cytoplasm] | several | - | Slc15a1 | -
TYRCYSTHRt_REV_EXP_1: Transport of TyrCysThr, Extracellular (reversible) | H+ [cytoplasm] + Tyrosyl-Cysteinyl-Threonine [cytoplasm] => H+ [extracellular] + Tyrosyl-Cysteinyl-Threonine [extracellular] | several | - | Slc15a1 | -
TYRCYSTHRt_EXP_2: Transport of TyrCysThr, Extracellular | H+ [extracellular] + Tyrosyl-Cysteinyl-Threonine [extracellular] => H+ [cytoplasm] + Tyrosyl-Cysteinyl-Threonine [cytoplasm] | several | - | Slc15a2 | -
TYRCYSTHRt_REV_EXP_2: Transport of TyrCysThr, Extracellular (reversible) | H+ [cytoplasm] + Tyrosyl-Cysteinyl-Threonine [cytoplasm] => H+ [extracellular] + Tyrosyl-Cysteinyl-Threonine [extracellular] | several | - | Slc15a2 | -
TYRGLUt_EXP_1: Transport of TyrGlu, Extracellular | H+ [extracellular] + Tyrosyl-Glutamate [extracellular] => H+ [cytoplasm] + Tyrosyl-Glutamate [cytoplasm] | several | - | Slc15a1 | -
TYRGLUt_REV_EXP_1: Transport of TyrGlu, Extracellular (reversible) | H+ [cytoplasm] + Tyrosyl-Glutamate [cytoplasm] => H+ [extracellular] + Tyrosyl-Glutamate [extracellular] | several | - | Slc15a1 | -
TYRGLUt_EXP_2: Transport of TyrGlu, Extracellular | H+ [extracellular] + Tyrosyl-Glutamate [extracellular] => H+ [cytoplasm] + Tyrosyl-Glutamate [cytoplasm] | several | - | Slc15a2 | -
TYRGLUt_REV_EXP_2: Transport of TyrGlu, Extracellular (reversible) | H+ [cytoplasm] + Tyrosyl-Glutamate [cytoplasm] => H+ [extracellular] + Tyrosyl-Glutamate [extracellular] | several | - | Slc15a2 | -
TYRLEUARGt_EXP_1: Transport of TyrLeuArg, Extracellular | H+ [extracellular] + Tyrosyl-Leucyl-Arginine [extracellular] => H+ [cytoplasm] + Tyrosyl-Leucyl-Arginine [cytoplasm] | several | - | Slc15a1 | -
TYRLEUARGt_REV_EXP_1: Transport of TyrLeuArg, Extracellular (reversible) | H+ [cytoplasm] + Tyrosyl-Leucyl-Arginine [cytoplasm] => H+ [extracellular] + Tyrosyl-Leucyl-Arginine [extracellular] | several | - | Slc15a1 | -
TYRLEUARGt_EXP_2: Transport of TyrLeuArg, Extracellular | H+ [extracellular] + Tyrosyl-Leucyl-Arginine [extracellular] => H+ [cytoplasm] + Tyrosyl-Leucyl-Arginine [cytoplasm] | several | - | Slc15a2 | -
TYRLEUARGt_REV_EXP_2: Transport of TyrLeuArg, Extracellular (reversible) | H+ [cytoplasm] + Tyrosyl-Leucyl-Arginine [cytoplasm] => H+ [extracellular] + Tyrosyl-Leucyl-Arginine [extracellular] | several | - | Slc15a2 | -
TYRPHETYRt_EXP_1: Transport of TyrPhetyr, Extracellular | H+ [extracellular] + Tyrosyl-Phenylalanyl-Tyrosine [extracellular] => H+ [cytoplasm] + Tyrosyl-Phenylalanyl-Tyrosine [cytoplasm] | several | - | Slc15a1 | -
TYRPHETYRt_REV_EXP_1: Transport of TyrPhetyr, Extracellular (reversible) | H+ [cytoplasm] + Tyrosyl-Phenylalanyl-Tyrosine [cytoplasm] => H+ [extracellular] + Tyrosyl-Phenylalanyl-Tyrosine [extracellular] | several | - | Slc15a1 | -
TYRPHETYRt_EXP_2: Transport of TyrPhetyr, Extracellular | H+ [extracellular] + Tyrosyl-Phenylalanyl-Tyrosine [extracellular] => H+ [cytoplasm] + Tyrosyl-Phenylalanyl-Tyrosine [cytoplasm] | several | - | Slc15a2 | -
TYRPHETYRt_REV_EXP_2: Transport of TyrPhetyr, Extracellular (reversible) | H+ [cytoplasm] + Tyrosyl-Phenylalanyl-Tyrosine [cytoplasm] => H+ [extracellular] + Tyrosyl-Phenylalanyl-Tyrosine [extracellular] | several | - | Slc15a2 | -
TYRTHRt_EXP_1: Transport of TyrThr, Extracellular | H+ [extracellular] + Tyrosyl-Threonine [extracellular] => H+ [cytoplasm] + Tyrosyl-Threonine [cytoplasm] | several | - | Slc15a1 | -
TYRTHRt_REV_EXP_1: Transport of TyrThr, Extracellular (reversible) | H+ [cytoplasm] + Tyrosyl-Threonine [cytoplasm] => H+ [extracellular] + Tyrosyl-Threonine [extracellular] | several | - | Slc15a1 | -
TYRTHRt_EXP_2: Transport of TyrThr, Extracellular | H+ [extracellular] + Tyrosyl-Threonine [extracellular] => H+ [cytoplasm] + Tyrosyl-Threonine [cytoplasm] | several | - | Slc15a2 | -
TYRTHRt_REV_EXP_2: Transport of TyrThr, Extracellular (reversible) | H+ [cytoplasm] + Tyrosyl-Threonine [cytoplasm] => H+ [extracellular] + Tyrosyl-Threonine [extracellular] | several | - | Slc15a2 | -
TYRTRPPHEt_EXP_1: Transport of TyrTrpPhe, Extracellular | H+ [extracellular] + Tyrosyl-Tryptophanyl-Phenylalanine [extracellular] => H+ [cytoplasm] + Tyrosyl-Tryptophanyl-Phenylalanine [cytoplasm] | several | - | Slc15a1 | -
TYRTRPPHEt_REV_EXP_1: Transport of TyrTrpPhe, Extracellular (reversible) | H+ [cytoplasm] + Tyrosyl-Tryptophanyl-Phenylalanine [cytoplasm] => H+ [extracellular] + Tyrosyl-Tryptophanyl-Phenylalanine [extracellular] | several | - | Slc15a1 | -
TYRTRPPHEt_EXP_2: Transport of TyrTrpPhe, Extracellular | H+ [extracellular] + Tyrosyl-Tryptophanyl-Phenylalanine [extracellular] => H+ [cytoplasm] + Tyrosyl-Tryptophanyl-Phenylalanine [cytoplasm] | several | - | Slc15a2 | -
TYRTRPPHEt_REV_EXP_2: Transport of TyrTrpPhe, Extracellular (reversible) | H+ [cytoplasm] + Tyrosyl-Tryptophanyl-Phenylalanine [cytoplasm] => H+ [extracellular] + Tyrosyl-Tryptophanyl-Phenylalanine [extracellular] | several | - | Slc15a2 | -
TYRTYRt_EXP_1: Transport of Tyrtyr, Extracellular | H+ [extracellular] + Tyrosyl-Tyrosine [extracellular] => H+ [cytoplasm] + Tyrosyl-Tyrosine [cytoplasm] | several | - | Slc15a1 | -
TYRTYRt_REV_EXP_1: Transport of Tyrtyr, Extracellular (reversible) | H+ [cytoplasm] + Tyrosyl-Tyrosine [cytoplasm] => H+ [extracellular] + Tyrosyl-Tyrosine [extracellular] | several | - | Slc15a1 | -
TYRTYRt_EXP_2: Transport of Tyrtyr, Extracellular | H+ [extracellular] + Tyrosyl-Tyrosine [extracellular] => H+ [cytoplasm] + Tyrosyl-Tyrosine [cytoplasm] | several | - | Slc15a2 | -
TYRTYRt_REV_EXP_2: Transport of Tyrtyr, Extracellular (reversible) | H+ [cytoplasm] + Tyrosyl-Tyrosine [cytoplasm] => H+ [extracellular] + Tyrosyl-Tyrosine [extracellular] | several | - | Slc15a2 | -
TYRVALMETt_EXP_1: Transport of TyrValMet, Extracellular | H+ [extracellular] + Tyrosyl-Valyl-Methionine [extracellular] => H+ [cytoplasm] + Tyrosyl-Valyl-Methionine [cytoplasm] | several | - | Slc15a1 | -
TYRVALMETt_REV_EXP_1: Transport of TyrValMet, Extracellular (reversible) | H+ [cytoplasm] + Tyrosyl-Valyl-Methionine [cytoplasm] => H+ [extracellular] + Tyrosyl-Valyl-Methionine [extracellular] | several | - | Slc15a1 | -
TYRVALMETt_EXP_2: Transport of TyrValMet, Extracellular | H+ [extracellular] + Tyrosyl-Valyl-Methionine [extracellular] => H+ [cytoplasm] + Tyrosyl-Valyl-Methionine [cytoplasm] | several | - | Slc15a2 | -
TYRVALMETt_REV_EXP_2: Transport of TyrValMet, Extracellular (reversible) | H+ [cytoplasm] + Tyrosyl-Valyl-Methionine [cytoplasm] => H+ [extracellular] + Tyrosyl-Valyl-Methionine [extracellular] | several | - | Slc15a2 | -
UDPGLCURtr: Transport of UDP-Glucuronate | Uridine-5'-Diphosphate-Glucuronate [extracellular] => Uridine-5'-Diphosphate-Glucuronate [cytoplasm] | several | - | - | -
UDPGLCURtr_REV: Transport of UDP-Glucuronate (reversible) | Uridine-5'-Diphosphate-Glucuronate [cytoplasm] => Uridine-5'-Diphosphate-Glucuronate [extracellular] | several | - | - | -
URAt: Uracil transport via facilated diffusion | Uracil [extracellular] => Uracil [cytoplasm] | several | - | Slc29a2 | -
URAt_REV: Uracil transport via facilated diffusion (reversible) | Uracil [cytoplasm] => Uracil [extracellular] | several | - | Slc29a2 | -
URCANt: Transport of Urocanate | Urocanate [cytoplasm] => Urocanate [extracellular] | several | - | - | -
URCANt_REV: Transport of Urocanate (reversible) | Urocanate [extracellular] => Urocanate [cytoplasm] | several | - | - | -
UREAt5: Urea, water cotransport | H2O [extracellular] + Urea [extracellular] => H2O [cytoplasm] + Urea [cytoplasm] | several | - | Slc5a1 | -
UREAt5_REV: Urea, water cotransport (reversible) | H2O [cytoplasm] + Urea [cytoplasm] => H2O [extracellular] + Urea [extracellular] | several | - | Slc5a1 | -
UREAt_EXP_1: Urea transport via facilitate diffusion | Urea [extracellular] => Urea [cytoplasm] | several | - | Slc5a1 | -
UREAt_REV_EXP_1: Urea transport via facilitate diffusion (reversible) | Urea [cytoplasm] => Urea [extracellular] | several | - | Slc5a1 | -
UREAt_EXP_2: Urea transport via facilitate diffusion | Urea [extracellular] => Urea [cytoplasm] | several | - | Slc14a1 | -
UREAt_REV_EXP_2: Urea transport via facilitate diffusion (reversible) | Urea [cytoplasm] => Urea [extracellular] | several | - | Slc14a1 | -
UREAt_EXP_3: Urea transport via facilitate diffusion | Urea [extracellular] => Urea [cytoplasm] | several | - | Slc5a5 | -
UREAt_REV_EXP_3: Urea transport via facilitate diffusion (reversible) | Urea [cytoplasm] => Urea [extracellular] | several | - | Slc5a5 | -
UREAt_EXP_4: Urea transport via facilitate diffusion | Urea [extracellular] => Urea [cytoplasm] | several | - | Slc14a2 | -
UREAt_REV_EXP_4: Urea transport via facilitate diffusion (reversible) | Urea [cytoplasm] => Urea [extracellular] | several | - | Slc14a2 | -
URIt2: Uridine transport in via proton symport | H+ [extracellular] + Uridine [extracellular] => H+ [cytoplasm] + Uridine [cytoplasm] | several | - | Slc28a3 | -
URIt2_REV: Uridine transport in via proton symport (reversible) | H+ [cytoplasm] + Uridine [cytoplasm] => H+ [extracellular] + Uridine [extracellular] | several | - | Slc28a3 | -
URIt4_EXP_1: Uridine transport in via sodium symport | Sodium [extracellular] + Uridine [extracellular] => Sodium [cytoplasm] + Uridine [cytoplasm] | several | - | Slc28a1 | -
URIt_REV_EXP_1: Uridine facilated transport in cytosol (reversible) | Uridine [cytoplasm] => Uridine [extracellular] | several | - | Slc29a2 | -
URIt4_EXP_2: Uridine transport in via sodium symport | Sodium [extracellular] + Uridine [extracellular] => Sodium [cytoplasm] + Uridine [cytoplasm] | several | - | Slc28a3 | -
URIt_REV_EXP_2: Uridine facilated transport in cytosol (reversible) | Uridine [cytoplasm] => Uridine [extracellular] | several | - | Slc29a1 | -
URIt4_EXP_3: Uridine transport in via sodium symport | Sodium [extracellular] + Uridine [extracellular] => Sodium [cytoplasm] + Uridine [cytoplasm] | several | - | Slc28a2 | -
URIt5: Uridine transport in via sodium symport (1:2) | 2 Sodium [extracellular] + Uridine [extracellular] => 2 Sodium [cytoplasm] + Uridine [cytoplasm] | several | - | Slc28a3 | -
URIt_EXP_1: Uridine facilated transport in cytosol | Uridine [extracellular] => Uridine [cytoplasm] | several | - | Slc29a2 | -
URIt_EXP_2: Uridine facilated transport in cytosol | Uridine [extracellular] => Uridine [cytoplasm] | several | - | Slc29a1 | -
VALARGGLYt_EXP_1: Transport of ValArgGly, Extracellular | H+ [extracellular] + Valyl-Arginyl-Glycine [extracellular] => H+ [cytoplasm] + Valyl-Arginyl-Glycine [cytoplasm] | several | - | Slc15a1 | -
VALARGGLYt_REV_EXP_1: Transport of ValArgGly, Extracellular (reversible) | H+ [cytoplasm] + Valyl-Arginyl-Glycine [cytoplasm] => H+ [extracellular] + Valyl-Arginyl-Glycine [extracellular] | several | - | Slc15a1 | -
VALARGGLYt_EXP_2: Transport of ValArgGly, Extracellular | H+ [extracellular] + Valyl-Arginyl-Glycine [extracellular] => H+ [cytoplasm] + Valyl-Arginyl-Glycine [cytoplasm] | several | - | Slc15a2 | -
VALARGGLYt_REV_EXP_2: Transport of ValArgGly, Extracellular (reversible) | H+ [cytoplasm] + Valyl-Arginyl-Glycine [cytoplasm] => H+ [extracellular] + Valyl-Arginyl-Glycine [extracellular] | several | - | Slc15a2 | -
VALHISASNt_EXP_1: Transport of ValHisAsn, Extracellular | H+ [extracellular] + Valyl-Histidyl-Asparagine [extracellular] => H+ [cytoplasm] + Valyl-Histidyl-Asparagine [cytoplasm] | several | - | Slc15a1 | -
VALHISASNt_REV_EXP_1: Transport of ValHisAsn, Extracellular (reversible) | H+ [cytoplasm] + Valyl-Histidyl-Asparagine [cytoplasm] => H+ [extracellular] + Valyl-Histidyl-Asparagine [extracellular] | several | - | Slc15a1 | -
VALHISASNt_EXP_2: Transport of ValHisAsn, Extracellular | H+ [extracellular] + Valyl-Histidyl-Asparagine [extracellular] => H+ [cytoplasm] + Valyl-Histidyl-Asparagine [cytoplasm] | several | - | Slc15a2 | -
VALHISASNt_REV_EXP_2: Transport of ValHisAsn, Extracellular (reversible) | H+ [cytoplasm] + Valyl-Histidyl-Asparagine [cytoplasm] => H+ [extracellular] + Valyl-Histidyl-Asparagine [extracellular] | several | - | Slc15a2 | -
VALLEUPHEt_EXP_1: Transport of ValLeuPhe, Extracellular | H+ [extracellular] + Valyl-Leucyl-Phenylalanine [extracellular] => H+ [cytoplasm] + Valyl-Leucyl-Phenylalanine [cytoplasm] | several | - | Slc15a1 | -
VALLEUPHEt_REV_EXP_1: Transport of ValLeuPhe, Extracellular (reversible) | H+ [cytoplasm] + Valyl-Leucyl-Phenylalanine [cytoplasm] => H+ [extracellular] + Valyl-Leucyl-Phenylalanine [extracellular] | several | - | Slc15a1 | -
VALLEUPHEt_EXP_2: Transport of ValLeuPhe, Extracellular | H+ [extracellular] + Valyl-Leucyl-Phenylalanine [extracellular] => H+ [cytoplasm] + Valyl-Leucyl-Phenylalanine [cytoplasm] | several | - | Slc15a2 | -
VALLEUPHEt_REV_EXP_2: Transport of ValLeuPhe, Extracellular (reversible) | H+ [cytoplasm] + Valyl-Leucyl-Phenylalanine [cytoplasm] => H+ [extracellular] + Valyl-Leucyl-Phenylalanine [extracellular] | several | - | Slc15a2 | -
VALLYSTYRt_EXP_1: Transport of ValLystyr, Extracellular | H+ [extracellular] + Valyl-Lysyl-Tyrosine [extracellular] => H+ [cytoplasm] + Valyl-Lysyl-Tyrosine [cytoplasm] | several | - | Slc15a1 | -
VALLYSTYRt_REV_EXP_1: Transport of ValLystyr, Extracellular (reversible) | H+ [cytoplasm] + Valyl-Lysyl-Tyrosine [cytoplasm] => H+ [extracellular] + Valyl-Lysyl-Tyrosine [extracellular] | several | - | Slc15a1 | -
VALLYSTYRt_EXP_2: Transport of ValLystyr, Extracellular | H+ [extracellular] + Valyl-Lysyl-Tyrosine [extracellular] => H+ [cytoplasm] + Valyl-Lysyl-Tyrosine [cytoplasm] | several | - | Slc15a2 | -
VALLYSTYRt_REV_EXP_2: Transport of ValLystyr, Extracellular (reversible) | H+ [cytoplasm] + Valyl-Lysyl-Tyrosine [cytoplasm] => H+ [extracellular] + Valyl-Lysyl-Tyrosine [extracellular] | several | - | Slc15a2 | -
VALPHEARGt_EXP_1: Transport of ValPheArg, Extracellular | H+ [extracellular] + Valyl-Phenylalanyl-Arginine [extracellular] => H+ [cytoplasm] + Valyl-Phenylalanyl-Arginine [cytoplasm] | several | - | Slc15a1 | -
VALPHEARGt_REV_EXP_1: Transport of ValPheArg, Extracellular (reversible) | H+ [cytoplasm] + Valyl-Phenylalanyl-Arginine [cytoplasm] => H+ [extracellular] + Valyl-Phenylalanyl-Arginine [extracellular] | several | - | Slc15a1 | -
VALPHEARGt_EXP_2: Transport of ValPheArg, Extracellular | H+ [extracellular] + Valyl-Phenylalanyl-Arginine [extracellular] => H+ [cytoplasm] + Valyl-Phenylalanyl-Arginine [cytoplasm] | several | - | Slc15a2 | -
VALPHEARGt_REV_EXP_2: Transport of ValPheArg, Extracellular (reversible) | H+ [cytoplasm] + Valyl-Phenylalanyl-Arginine [cytoplasm] => H+ [extracellular] + Valyl-Phenylalanyl-Arginine [extracellular] | several | - | Slc15a2 | -
VALPROTRPt_EXP_1: Transport of ValProTrp, Extracellular | H+ [extracellular] + Valyl-Prolyl-Tryptophan [extracellular] => H+ [cytoplasm] + Valyl-Prolyl-Tryptophan [cytoplasm] | several | - | Slc15a1 | -
VALPROTRPt_REV_EXP_1: Transport of ValProTrp, Extracellular (reversible) | H+ [cytoplasm] + Valyl-Prolyl-Tryptophan [cytoplasm] => H+ [extracellular] + Valyl-Prolyl-Tryptophan [extracellular] | several | - | Slc15a1 | -
VALPROTRPt_EXP_2: Transport of ValProTrp, Extracellular | H+ [extracellular] + Valyl-Prolyl-Tryptophan [extracellular] => H+ [cytoplasm] + Valyl-Prolyl-Tryptophan [cytoplasm] | several | - | Slc15a2 | -
VALPROTRPt_REV_EXP_2: Transport of ValProTrp, Extracellular (reversible) | H+ [cytoplasm] + Valyl-Prolyl-Tryptophan [cytoplasm] => H+ [extracellular] + Valyl-Prolyl-Tryptophan [extracellular] | several | - | Slc15a2 | -
VALSERARGt_EXP_1: Transport of ValSerArg, Extracellular | H+ [extracellular] + Valyl-Seryl-Arginine [extracellular] => H+ [cytoplasm] + Valyl-Seryl-Arginine [cytoplasm] | several | - | Slc15a1 | -
VALSERARGt_REV_EXP_1: Transport of ValSerArg, Extracellular (reversible) | H+ [cytoplasm] + Valyl-Seryl-Arginine [cytoplasm] => H+ [extracellular] + Valyl-Seryl-Arginine [extracellular] | several | - | Slc15a1 | -
VALSERARGt_EXP_2: Transport of ValSerArg, Extracellular | H+ [extracellular] + Valyl-Seryl-Arginine [extracellular] => H+ [cytoplasm] + Valyl-Seryl-Arginine [cytoplasm] | several | - | Slc15a2 | -
VALSERARGt_REV_EXP_2: Transport of ValSerArg, Extracellular (reversible) | H+ [cytoplasm] + Valyl-Seryl-Arginine [cytoplasm] => H+ [extracellular] + Valyl-Seryl-Arginine [extracellular] | several | - | Slc15a2 | -
VALTRPPHEt_EXP_1: Transport of ValTrpPhe, Extracellular | H+ [extracellular] + Valyl-Tryptophanyl-Phenylalanine [extracellular] => H+ [cytoplasm] + Valyl-Tryptophanyl-Phenylalanine [cytoplasm] | several | - | Slc15a1 | -
VALTRPPHEt_REV_EXP_1: Transport of ValTrpPhe, Extracellular (reversible) | H+ [cytoplasm] + Valyl-Tryptophanyl-Phenylalanine [cytoplasm] => H+ [extracellular] + Valyl-Tryptophanyl-Phenylalanine [extracellular] | several | - | Slc15a1 | -
VALTRPPHEt_EXP_2: Transport of ValTrpPhe, Extracellular | H+ [extracellular] + Valyl-Tryptophanyl-Phenylalanine [extracellular] => H+ [cytoplasm] + Valyl-Tryptophanyl-Phenylalanine [cytoplasm] | several | - | Slc15a2 | -
VALTRPPHEt_REV_EXP_2: Transport of ValTrpPhe, Extracellular (reversible) | H+ [cytoplasm] + Valyl-Tryptophanyl-Phenylalanine [cytoplasm] => H+ [extracellular] + Valyl-Tryptophanyl-Phenylalanine [extracellular] | several | - | Slc15a2 | -
VALTRPVALt_EXP_1: Transport of ValTrpVal, Extracellular | H+ [extracellular] + Valyl-Tryptophanyl-Valine [extracellular] => H+ [cytoplasm] + Valyl-Tryptophanyl-Valine [cytoplasm] | several | - | Slc15a1 | -
VALTRPVALt_REV_EXP_1: Transport of ValTrpVal, Extracellular (reversible) | H+ [cytoplasm] + Valyl-Tryptophanyl-Valine [cytoplasm] => H+ [extracellular] + Valyl-Tryptophanyl-Valine [extracellular] | several | - | Slc15a1 | -
VALTRPVALt_EXP_2: Transport of ValTrpVal, Extracellular | H+ [extracellular] + Valyl-Tryptophanyl-Valine [extracellular] => H+ [cytoplasm] + Valyl-Tryptophanyl-Valine [cytoplasm] | several | - | Slc15a2 | -
VALTRPVALt_REV_EXP_2: Transport of ValTrpVal, Extracellular (reversible) | H+ [cytoplasm] + Valyl-Tryptophanyl-Valine [cytoplasm] => H+ [extracellular] + Valyl-Tryptophanyl-Valine [extracellular] | several | - | Slc15a2 | -
VALVALt_EXP_1: Transport of ValVal, Extracellular | H+ [extracellular] + Valyl-Valine [extracellular] => H+ [cytoplasm] + Valyl-Valine [cytoplasm] | several | - | Slc15a1 | -
VALVALt_REV_EXP_1: Transport of ValVal, Extracellular (reversible) | H+ [cytoplasm] + Valyl-Valine [cytoplasm] => H+ [extracellular] + Valyl-Valine [extracellular] | several | - | Slc15a1 | -
VALVALt_EXP_2: Transport of ValVal, Extracellular | H+ [extracellular] + Valyl-Valine [extracellular] => H+ [cytoplasm] + Valyl-Valine [cytoplasm] | several | - | Slc15a2 | -
VALVALt_REV_EXP_2: Transport of ValVal, Extracellular (reversible) | H+ [cytoplasm] + Valyl-Valine [cytoplasm] => H+ [extracellular] + Valyl-Valine [extracellular] | several | - | Slc15a2 | -
WHDDCAte: Xenobiotic transport | Omega Hydroxy Dodecanoate (N-C12:0) [extracellular] => Omega Hydroxy Dodecanoate (N-C12:0) [cytoplasm] | several | - | - | -
WHDDCAte_REV: Xenobiotic transport (reversible) | Omega Hydroxy Dodecanoate (N-C12:0) [cytoplasm] => Omega Hydroxy Dodecanoate (N-C12:0) [extracellular] | several | - | - | -
WHHDCAte: Xenobiotic transport | Omega Hydroxy Hexadecanoate (N-C16:0) [extracellular] => Omega Hydroxy Hexadecanoate (N-C16:0) [cytoplasm] | several | - | - | -
WHHDCAte_REV: Xenobiotic transport (reversible) | Omega Hydroxy Hexadecanoate (N-C16:0) [cytoplasm] => Omega Hydroxy Hexadecanoate (N-C16:0) [extracellular] | several | - | - | -
WHTSTSTERONEte: Omega hydroxy testosterone transport | W Hydroxy Testosterone [cytoplasm] => W Hydroxy Testosterone [extracellular] | several | - | - | -
WHTSTSTERONEte_REV: Omega hydroxy testosterone transport (reversible) | W Hydroxy Testosterone [extracellular] => W Hydroxy Testosterone [cytoplasm] | several | - | - | -
WHTTDCAte: Xenobiotic transport | Omega Hydroxy Tetradecanoate (N-C14:0) [extracellular] => Omega Hydroxy Tetradecanoate (N-C14:0) [cytoplasm] | several | - | - | -
WHTTDCAte_REV: Xenobiotic transport (reversible) | Omega Hydroxy Tetradecanoate (N-C14:0) [cytoplasm] => Omega Hydroxy Tetradecanoate (N-C14:0) [extracellular] | several | - | - | -
XANt: Xanthine reversible transport | Xanthine [extracellular] => Xanthine [cytoplasm] | several | - | - | -
XANt_REV: Xanthine reversible transport (reversible) | Xanthine [cytoplasm] => Xanthine [extracellular] | several | - | - | -
XMPtr: Transport of XMP | Xanthylic Acid [extracellular] => Xanthylic Acid [cytoplasm] | several | - | - | -
XMPtr_REV: Transport of XMP (reversible) | Xanthylic Acid [cytoplasm] => Xanthylic Acid [extracellular] | several | - | - | -
XOL7AH3ATP_EXP_1: Transport of 5Beta-Cholestane-3Alpha, 7Alpha, 26-Triol, Active Transport | ATP [cytoplasm] + H2O [cytoplasm] + 5Beta-Cholestane-3Alpha,7Alpha,26-Triol [cytoplasm] => ADP [cytoplasm] + H+ [cytoplasm] + Orthophosphate [cytoplasm] + 5Beta-Cholestane-3Alpha,7Alpha,26-Triol [extracellular] | several | - | Abcb11 | -
XOL7AH3t_REV: Transport of 5Beta-Cholestane-3Alpha, 7Alpha, 26-Triol, Sodium Symport (reversible) | Sodium [extracellular] + 5Beta-Cholestane-3Alpha,7Alpha,26-Triol [extracellular] => Sodium [cytoplasm] + 5Beta-Cholestane-3Alpha,7Alpha,26-Triol [cytoplasm] | several | - | Slc10a1 | -
XOL7AH3ATP_EXP_2: Transport of 5Beta-Cholestane-3Alpha, 7Alpha, 26-Triol, Active Transport | ATP [cytoplasm] + H2O [cytoplasm] + 5Beta-Cholestane-3Alpha,7Alpha,26-Triol [cytoplasm] => ADP [cytoplasm] + H+ [cytoplasm] + Orthophosphate [cytoplasm] + 5Beta-Cholestane-3Alpha,7Alpha,26-Triol [extracellular] | several | - | Abcc3 | -
XOL7AH3t: Transport of 5Beta-Cholestane-3Alpha, 7Alpha, 26-Triol, Sodium Symport | Sodium [cytoplasm] + 5Beta-Cholestane-3Alpha,7Alpha,26-Triol [cytoplasm] => Sodium [extracellular] + 5Beta-Cholestane-3Alpha,7Alpha,26-Triol [extracellular] | several | - | Slc10a1 | -
XOL7AONEATP_EXP_1: Transport of 7Alpha-Hydroxycholest-4-En-3-One, Active Transport | ATP [cytoplasm] + H2O [cytoplasm] + 7Alpha-Hydroxycholest-4-En-3-One [cytoplasm] => ADP [cytoplasm] + H+ [cytoplasm] + Orthophosphate [cytoplasm] + 7Alpha-Hydroxycholest-4-En-3-One [extracellular] | several | - | Abcb11 | -
XOL7AONEt_REV: Transport of 7Alpha-Hydroxycholest-4-En-3-One, Sodium Symport (reversible) | Sodium [extracellular] + 7Alpha-Hydroxycholest-4-En-3-One [extracellular] => Sodium [cytoplasm] + 7Alpha-Hydroxycholest-4-En-3-One [cytoplasm] | several | - | Slc10a1 | -
XOL7AONEATP_EXP_2: Transport of 7Alpha-Hydroxycholest-4-En-3-One, Active Transport | ATP [cytoplasm] + H2O [cytoplasm] + 7Alpha-Hydroxycholest-4-En-3-One [cytoplasm] => ADP [cytoplasm] + H+ [cytoplasm] + Orthophosphate [cytoplasm] + 7Alpha-Hydroxycholest-4-En-3-One [extracellular] | several | - | Abcc3 | -
XOL7AONEt: Transport of 7Alpha-Hydroxycholest-4-En-3-One, Sodium Symport | Sodium [cytoplasm] + 7Alpha-Hydroxycholest-4-En-3-One [cytoplasm] => Sodium [extracellular] + 7Alpha-Hydroxycholest-4-En-3-One [extracellular] | several | - | Slc10a1 | -
XOLEST182_HSte: Transport of 1-Gamma-Linolenoyl-Cholesterol, Cholesterol-Ester (18:2, Delta 9, 12) | 1-Linoleoyl-Cholesterol, Cholesterol-Ester (18:2, Delta 9, 12) [extracellular] => 1-Linoleoyl-Cholesterol, Cholesterol-Ester (18:2, Delta 9, 12) [cytoplasm] | several | - | - | -
XOLEST182_HSte_REV: Transport of 1-Gamma-Linolenoyl-Cholesterol, Cholesterol-Ester (18:2, Delta 9, 12) (reversible) | 1-Linoleoyl-Cholesterol, Cholesterol-Ester (18:2, Delta 9, 12) [cytoplasm] => 1-Linoleoyl-Cholesterol, Cholesterol-Ester (18:2, Delta 9, 12) [extracellular] | several | - | - | -
XOLEST183te: Transport of 1-Gamma-Linolenoyl-Cholesterol, Cholesterol-Ester (18:3, Delta 6, 9, 12) | 1-Gamma-Linolenoyl-Cholesterol, Cholesterol-Ester (18:3, Delta 6, 9, 12) [extracellular] => 1-Gamma-Linolenoyl-Cholesterol, Cholesterol-Ester (18:3, Delta 6, 9, 12) [cytoplasm] | several | - | - | -
XOLEST183te_REV: Transport of 1-Gamma-Linolenoyl-Cholesterol, Cholesterol-Ester (18:3, Delta 6, 9, 12) (reversible) | 1-Gamma-Linolenoyl-Cholesterol, Cholesterol-Ester (18:3, Delta 6, 9, 12) [cytoplasm] => 1-Gamma-Linolenoyl-Cholesterol, Cholesterol-Ester (18:3, Delta 6, 9, 12) [extracellular] | several | - | - | -
XOLEST205_HSte: Transport of 1-Timnodnoyl-Cholesterol, Cholesterol-Ester (20:5, Delta 5, 8, 11, 14, 17) | 1-Timnodnoyl-Cholesterol, Cholesterol-Ester (20:5, Delta 5,8,11,14,17) [extracellular] => 1-Timnodnoyl-Cholesterol, Cholesterol-Ester (20:5, Delta 5,8,11,14,17) [cytoplasm] | several | - | - | -
XOLEST205_HSte_REV: Transport of 1-Timnodnoyl-Cholesterol, Cholesterol-Ester (20:5, Delta 5, 8, 11, 14, 17) (reversible) | 1-Timnodnoyl-Cholesterol, Cholesterol-Ester (20:5, Delta 5,8,11,14,17) [cytoplasm] => 1-Timnodnoyl-Cholesterol, Cholesterol-Ester (20:5, Delta 5,8,11,14,17) [extracellular] | several | - | - | -
XOLEST226_HSte: Transport of Cholesteryl Docosahexanoate, Cholesterol-Ester (22:6, Delta 4, 7, 10, 13, 16, 19) | Cholesteryl Docosahexanoate, Cholesterol-Ester (22:6, Delta 4,7,10,13,16,19) [extracellular] => Cholesteryl Docosahexanoate, Cholesterol-Ester (22:6, Delta 4,7,10,13,16,19) [cytoplasm] | several | - | - | -
XOLEST226_HSte_REV: Transport of Cholesteryl Docosahexanoate, Cholesterol-Ester (22:6, Delta 4, 7, 10, 13, 16, 19) (reversible) | Cholesteryl Docosahexanoate, Cholesterol-Ester (22:6, Delta 4,7,10,13,16,19) [cytoplasm] => Cholesteryl Docosahexanoate, Cholesterol-Ester (22:6, Delta 4,7,10,13,16,19) [extracellular] | several | - | - | -
XOLESTte: Cholesterol ester transporter | 0.0001 Pooled cholesterol ester [extracellular] => 0.0001 Pooled cholesterol ester [cytoplasm] | several | - | - | -
XOLESTte_REV: Cholesterol ester transporter (reversible) | 0.0001 Pooled cholesterol ester [cytoplasm] => 0.0001 Pooled cholesterol ester [extracellular] | several | - | - | -
XOLTRI24te: 24 trihydroxy cholesterol transport | (24S)-7Alpha,24-Dihydroxycholesterol [cytoplasm] => (24S)-7Alpha,24-Dihydroxycholesterol [extracellular] | several | - | - | -
XOLTRI24te_REV: 24 trihydroxy cholesterol transport (reversible) | (24S)-7Alpha,24-Dihydroxycholesterol [extracellular] => (24S)-7Alpha,24-Dihydroxycholesterol [cytoplasm] | several | - | - | -
XOLTRI25te: 25 trihydroxy cholesterol transport | 7Alpha,25-Dihydroxycholesterol [cytoplasm] => 7Alpha,25-Dihydroxycholesterol [extracellular] | several | - | - | -
XOLTRI25te_REV: 25 trihydroxy cholesterol transport (reversible) | 7Alpha,25-Dihydroxycholesterol [extracellular] => 7Alpha,25-Dihydroxycholesterol [cytoplasm] | several | - | - | -
XOLTRI27te: 27 trihydroxy cholesterol transport | 7Alpha,27-Dihydroxycholesterol [cytoplasm] => 7Alpha,27-Dihydroxycholesterol [extracellular] | several | - | - | -
XOLTRI27te_REV: 27 trihydroxy cholesterol transport (reversible) | 7Alpha,27-Dihydroxycholesterol [extracellular] => 7Alpha,27-Dihydroxycholesterol [cytoplasm] | several | - | - | -
XTSNtr: Transport of Xanthosine | Xanthosine [extracellular] => Xanthosine [cytoplasm] | several | - | - | -
XTSNtr_REV: Transport of Xanthosine (reversible) | Xanthosine [cytoplasm] => Xanthosine [extracellular] | several | - | - | -
XYLTt: Xylitol transport via passive diffusion | Xylitol [extracellular] => Xylitol [cytoplasm] | several | - | - | -
XYLTt_REV: Xylitol transport via passive diffusion (reversible) | Xylitol [cytoplasm] => Xylitol [extracellular] | several | - | - | -
XYLUDte: Assumed Passive Diffusion into Extracellular Space | D-Xylulose [cytoplasm] => D-Xylulose [extracellular] | several | - | - | -
XYLUDte_REV: Assumed Passive Diffusion into Extracellular Space (reversible) | D-Xylulose [extracellular] => D-Xylulose [cytoplasm] | several | - | - | -
XYLULte: Assumed Passive Diffusion into Extracellular Space | L-Xylulose [cytoplasm] => L-Xylulose [extracellular] | several | - | - | -
XYLULte_REV: Assumed Passive Diffusion into Extracellular Space (reversible) | L-Xylulose [extracellular] => L-Xylulose [cytoplasm] | several | - | - | -
XYLt: D xylose reversible transport | Aldehydo-D-Xylose [extracellular] => Aldehydo-D-Xylose [cytoplasm] | several | - | Slc2a3 | -
XYLt_REV: D xylose reversible transport (reversible) | Aldehydo-D-Xylose [cytoplasm] => Aldehydo-D-Xylose [extracellular] | several | - | Slc2a3 | -
pac: Transport of Phenylacetate by Diffusion | Phenylacetate [cytoplasm] => Phenylacetate [extracellular] | several | - | - | -
pac_REV: Transport of Phenylacetate by Diffusion (reversible) | Phenylacetate [extracellular] => Phenylacetate [cytoplasm] | several | - | - | -
r0871: Diffusion | Pyridoxal 5-Phosphate [extracellular] => Pyridoxal 5-Phosphate [cytoplasm] | several | - | - | -
r0871_REV: Diffusion (reversible) | Pyridoxal 5-Phosphate [cytoplasm] => Pyridoxal 5-Phosphate [extracellular] | several | - | - | -
r0892: Facilitated diffusion | Uridine-5'-TrIphosphate [cytoplasm] => Uridine-5'-TrIphosphate [extracellular] | several | - | - | -
r0892_REV: Facilitated diffusion (reversible) | Uridine-5'-TrIphosphate [extracellular] => Uridine-5'-TrIphosphate [cytoplasm] | several | - | - | -
r0940: Free diffusion | Hydrosulfide [cytoplasm] => Hydrosulfide [extracellular] | several | - | - | -
r0940_REV: Free diffusion (reversible) | Hydrosulfide [extracellular] => Hydrosulfide [cytoplasm] | several | - | - | -
r1030: Transport reaction | Xanthurenic Acid [cytoplasm] => Xanthurenic Acid [extracellular] | several | - | - | -
r1030_REV: Transport reaction (reversible) | Xanthurenic Acid [extracellular] => Xanthurenic Acid [cytoplasm] | several | - | - | -
r1421: Free diffusion | Formaldehyde [extracellular] => Formaldehyde [cytoplasm] | several | - | - | -
r1421_REV: Free diffusion (reversible) | Formaldehyde [cytoplasm] => Formaldehyde [extracellular] | several | - | - | -
r1528: ATP-binding Cassette (ABC) TCDB:3.A.1.211.1 | ATP [cytoplasm] + Dodecanoic Acid [cytoplasm] + H2O [cytoplasm] => ADP [cytoplasm] + Dodecanoic Acid [extracellular] + H+ [cytoplasm] + Orthophosphate [cytoplasm] | several | - | - | -
r2444: Proposed Fatty Acid Transporter (FAT) TCDB:4.C.1.1.5 | Dodecanoic Acid [extracellular] => Dodecanoic Acid [cytoplasm] | several | - | Slc27a2 | -
r2444_REV: Proposed Fatty Acid Transporter (FAT) TCDB:4.C.1.1.5 (reversible) | Dodecanoic Acid [cytoplasm] => Dodecanoic Acid [extracellular] | several | - | Slc27a2 | -
r2073_1: Zinc (Zn2+)-Iron (Fe2+) Permease (Zip), Tcdb:2.A.55.2.3 | H+ [extracellular] + Zinc [extracellular] => H+ [cytoplasm] + Zinc [cytoplasm] | several | - | Slc11a1 | -
r2465_1: Cation Diffusion Facilitator (Cdf) Tcdb:2.A.4.2.3 | Zinc [cytoplasm] => Zinc [extracellular] | several | - | Slc30a1 | -
Boundary reactions, extracellular, leaves the system: 5Alpha-Cholest-7-En-3Beta-Ol.